# Novobiocin biosynthesis - Bacillus cereus ATCC 10987
KEGG pathway bca00401
Organism: Bacillus cereus ATCC 10987 (Prokaryotes > Bacteria > Bacilli > Bacillus)
Genes are placed on KEGG's reference pathway by orthology. The organism may not use every step.
Class: Metabolism > Biosynthesis of other secondary metabolites

Reactions
L-Tyrosine <=> 3-(4-Hydroxyphenyl)pyruvate. L-Tyrosine + 2-Oxoglutarate <=> 3-(4-Hydroxyphenyl)pyruvate + L-Glutamate (R00734, EC 2.6.1.1, 2.6.1.9). Catalysed by aspartate aminotransferase: aspB (BCE_1674); histidinol-phosphate aminotransferase: hisC (BCE_1645), hisC (BCE_2996).
Prephenate => 3-(4-Hydroxyphenyl)pyruvate. Prephenate + NAD+ <=> 3-(4-Hydroxyphenyl)pyruvate + CO2 + NADH + H+ (R01728, EC 1.3.1.12). Catalysed by prephenate dehydrogenase: tyrA (BCE_2995).
